AGORA2 Helicobacter pylori Hp H 44: genome-scale metabolic model of Helicobacter pylori Hp H 44 (version 2.01)
AGORA2 reconstructs the metabolism of human-associated microbes: drafts from KBase/ModelSEED refined with the DEMETER pipeline (Heinken et al. 2023, PMID 36658342).

The model has 1296 reactions, 1342 metabolites and 621 genes. Metabolites by compartment: cytoplasm 1116, extracellular 113, periplasm 113.
Reactions are grouped by the subsystem they have in other AGORA2 strains.

Subsystems (reactions, genes):
- Transport, periplasmatic: 218, 0
- Glycerophospholipid metabolism: 149, 33
- Exchange/demand reaction: 127, 106
- Fatty acid synthesis: 99, 6
- Nucleotide interconversion: 52, 30
- Cell wall biosynthesis: 35, 26
- Lipopolysaccharide biosynthesis: 31, 20
- Folate metabolism: 25, 20
- Arginine and proline metabolism: 24, 32
- Glycolysis/gluconeogenesis: 20, 19
- Ubiquinone and other terpenoid-quinone biosynthesis: 19, 8
- Pentose phosphate pathway: 19, 16
- Peptide metabolism: 18, 2
- Xenobiotics metabolism: 18, 10
- Valine, leucine, and isoleucine metabolism: 15, 8
- Citric acid cycle: 15, 17
- Glycine, serine, alanine, and threonine metabolism: 15, 17
- NAD metabolism: 15, 13
- Terpenoid backbone biosynthesis: 14, 9
- Lysine metabolism: 13, 17
- Tryptophan metabolism: 13, 20
- Methionine and cysteine metabolism: 13, 12
- Flavonoid, isoflavonoid, and polyphenol metabolism: 13, 8
- Vitamin B6 metabolism: 12, 13
- CoA synthesis: 11, 10
- Purine synthesis: 11, 6
- Miscellaneous: 11, 19
- Vitamin B2 metabolism: 11, 10
- Purine catabolism: 10, 12
- Fatty acid oxidation: 10, 7
- Vitamin B12 metabolism: 10, 1
- Aminosugar metabolism: 10, 12
- Alanine and aspartate metabolism: 10, 10
- Phenylalanine metabolism: 10, 12
- Pyruvate metabolism: 9, 17
- Pyrimidine synthesis: 9, 11
- Glutathione metabolism: 8, 6
- Biotin metabolism: 8, 8
- Heme synthesis: 8, 8
- Fructose and mannose metabolism: 8, 10
- Pyrimidine catabolism: 7, 6
- Glutamate metabolism: 7, 8
- Thiamine metabolism: 7, 11
- Tyrosine metabolism: 6, 7
- Pentose and glucuronate interconversions: 6, 7
- Respiration: 6, 6
- Propanoate metabolism: 6, 9
- Sulfur metabolism: 5, 8
- Urea cycle: 5, 8
- Nucleotide sugar metabolism: 4, 2
- Phenylpropanoid biosynthesis: 4, 2
- Drug metabolism: 4, 1
- Galactose metabolism: 4, 9
- Cholesterol metabolism: 4, 3
- O-glycan degradation: 4, 1
- Vitamin A metabolism: 4, 5
- Beta-alanine metabolism: 3, 4
- N-glycan degradation: 3, 3
- Bile acid metabolism: 3, 1
- Tetrahydrobiopterin metabolism: 3, 3
- Methane metabolism: 3, 2
- Inositol phosphate metabolism: 3, 4
- ROS detoxification: 3, 7
- Ascorbate and aldarate metabolism: 2, 3
- Zeatin biosynthesis: 2, 2
- Aminobenzoate degradation: 2, 2
- Nucleotide salvage pathway: 2, 3
- Atrazine degradation: 2, 2
- Oxidative phosphorylation: 2, 3
- Squalene and cholesterol synthesis: 2, 3
- tRNA Charging: 2, 3
- Glyoxylate and dicarboxylate metabolism: 2, 1
- Selenoamino acid metabolism: 2, 2
- Histidine metabolism: 2, 3
- Taurine and hypotaurine metabolism: 2, 4
- Histone phosphorylation: 2, 4
- Limonene and pinene degradation: 2, 2
- Unassigned: 2, 1
- Benzoate degradation: 1, 1
- Butanoate metabolism: 1, 1
- Carbon fixation pathways in prokaryotes: 1, 2
- Plant polysaccharide degradation: 1, 1
- Steroid metabolism: 1, 1
- Transport, extracellular: 1, 0
- C5-branched dibasic acid metabolism: 1, 2
- Geraniol degradation: 1, 2
- Sphingolipid metabolism: 1, 2
- Naphthalene degradation: 1, 1
- Cyanoamino acid metabolism: 1, 2
- Starch and sucrose metabolism: 1, 1
- Isoquinoline alkaloid biosynthesis: 1, 1
- Others: 1, 2
- Bile acid synthesis: 1, 2
- Reactions with no subsystem: 1, 0